# Nucleotide metabolism - Phocaeicola salanitronis
KEGG pathway bsa01232
Organism: Phocaeicola salanitronis (Prokaryotes > Bacteria > Bacteroidota > Phocaeicola)
Genes are placed on KEGG's reference pathway by orthology. The organism may not use every step.
Class: Pathway map

## Guanine ribonucleotide biosynthesis, IMP => GDP,GTP (module M00050, complete in this genome)
(1) IMP => Xanthosine 5'-phosphate. IMP + NAD+ + H2O <=> Xanthosine 5'-phosphate + NADH + H+ (R01130, EC 1.1.1.205). Catalysed by IMP dehydrogenase: Bacsa_2961.
(2) Xanthosine 5'-phosphate => GMP. ATP + Xanthosine 5'-phosphate + Ammonia <=> AMP + Diphosphate + GMP (R01230, EC 6.3.5.2). Catalysed by GMP synthase (glutamine-hydrolysing): Bacsa_1442. Alternatively: ATP + Xanthosine 5'-phosphate + L-Glutamine + H2O <=> AMP + Diphosphate + GMP + L-Glutamate (R01231, EC 6.3.5.2). Catalysed by GMP synthase (glutamine-hydrolysing): Bacsa_1442.
(3) GMP <=> GDP. ATP + GMP <=> ADP + GDP (R00332, EC 2.7.4.8). Catalysed by guanylate kinase: Bacsa_1863.
(4) GDP <=> GTP. ATP + GDP <=> ADP + GTP (R00330, EC 2.7.4.6). Catalysed by nucleoside-diphosphate kinase: Bacsa_0793.

## Pyrimidine ribonucleotide biosynthesis, UMP => UDP/UTP,CDP/CTP (module M00052, complete in this genome)
(1) UMP <=> UDP. ATP + UMP <=> ADP + UDP (R00158, EC 2.7.4.22). Catalysed by uridylate kinase: Bacsa_1401.
(2) UDP <=> UTP. ATP + UDP <=> ADP + UTP (R00156, EC 2.7.4.6). Catalysed by nucleoside-diphosphate kinase: Bacsa_0793.
(3) UTP => CTP. ATP + UTP + Ammonia <=> ADP + Orthophosphate + CTP (R00571, EC 6.3.4.2). Catalysed by CTP synthase: Bacsa_0766. Alternatively: ATP + UTP + L-Glutamine + H2O <=> ADP + Orthophosphate + CTP + L-Glutamate (R00573, EC 6.3.4.2). Catalysed by CTP synthase: Bacsa_0766.
(4) CTP <=> CDP. ATP + CDP <=> ADP + CTP (R00570, EC 2.7.4.6). Catalysed by nucleoside-diphosphate kinase: Bacsa_0793.

## Adenine ribonucleotide biosynthesis, IMP => ADP,ATP (module M00049, complete in this genome)
(1) IMP => N6-(1,2-Dicarboxyethyl)-AMP. GTP + IMP + L-Aspartate <=> GDP + Orthophosphate + N6-(1,2-Dicarboxyethyl)-AMP (R01135, EC 6.3.4.4). Catalysed by adenylosuccinate synthase: Bacsa_1789.
(2) N6-(1,2-Dicarboxyethyl)-AMP => AMP. N6-(1,2-Dicarboxyethyl)-AMP <=> Fumarate + AMP (R01083, EC 4.3.2.2). Catalysed by adenylosuccinate lyase: Bacsa_1904.
(3) AMP <=> ADP. ATP + AMP <=> 2 ADP (R00127, EC 2.7.4.3). Catalysed by adenylate kinase: Bacsa_1855.
(4) ADP <=> ATP. ATP + NDP <=> ADP + Nucleoside triphosphate (R00331, EC 2.7.4.6). Catalysed by nucleoside-diphosphate kinase: Bacsa_0793.

## Deoxyribonucleotide biosynthesis, ADP/GDP/CDP/UDP => dATP/dGTP/dCTP/dUTP (module M00053, partly present)
(1) ADP => dADP. dADP + Thioredoxin disulfide + H2O <=> Thioredoxin + ADP (R02017, EC 1.17.4.1). Catalysed by ribonucleoside-diphosphate reductase alpha chain: Bacsa_0104.
(2) dADP <=> dATP. ATP + dADP <=> ADP + dATP (R01137, EC 2.7.4.6). Catalysed by nucleoside-diphosphate kinase: Bacsa_0793.
(3) New starting compound: GDP => dGDP. dGDP + Thioredoxin disulfide + H2O <=> GDP + Thioredoxin (R02019, EC 1.17.4.1). Catalysed by ribonucleoside-diphosphate reductase alpha chain: Bacsa_0104.
(4) dGDP <=> dGTP. ATP + dGDP <=> ADP + dGTP (R01857, EC 2.7.4.6). Catalysed by nucleoside-diphosphate kinase: Bacsa_0793.
(5) New starting compound: CDP => dCDP. dCDP + Thioredoxin disulfide + H2O <=> Thioredoxin + CDP (R02024, EC 1.17.4.1). Catalysed by ribonucleoside-diphosphate reductase alpha chain: Bacsa_0104.
(6) dCDP <=> dCTP. ATP + dCDP <=> ADP + dCTP (R02326, EC 2.7.4.6). Catalysed by nucleoside-diphosphate kinase: Bacsa_0793.
(7) New starting compound: UDP <=> dUDP. dUDP + Thioredoxin disulfide + H2O <=> Thioredoxin + UDP (R02018, EC 1.17.4.1). Catalysed by ribonucleoside-diphosphate reductase alpha chain: Bacsa_0104.
(8) dUDP <=> dUTP. ATP + dUDP <=> ADP + dUTP (R02331, EC 2.7.4.6). Catalysed by nucleoside-diphosphate kinase: Bacsa_0793.

## Pyrimidine deoxyribonucleotide biosynthesis, UDP => dTTP (module M00938, partly present)
(1) UDP <=> dUDP. Reaction R02018 (Bacsa_0104), as in step 7 of module M00053.
(2) dUDP <=> dUTP. Reaction R02331 (Bacsa_0793), as in step 8 of module M00053.
(3) dUTP => dUMP. dUTP + H2O <=> dUMP + Diphosphate (R02100, EC 3.6.1.23). Catalysed by dUTP diphosphatase: Bacsa_1919.
(4) dUMP => dTMP. dUMP + 5,10-Methylenetetrahydrofolate <=> Dihydrofolate + dTMP (R02101, EC 2.1.1.45). Catalysed by thymidylate synthase: Bacsa_1184, Bacsa_1258.
(5) dTMP => dTDP. Reaction R02094. No gene is listed for this step.
(6) dTDP <=> dTTP. ATP + dTDP <=> ADP + dTTP (R02093, EC 2.7.4.6). Catalysed by nucleoside-diphosphate kinase: Bacsa_0793.

## Adenine ribonucleotide degradation, AMP => Urate (module M00958, partly present)
(1) AMP => IMP. Reaction R00181. No gene is listed for this step.
(2) IMP => Inosine. IMP + H2O <=> Inosine + Orthophosphate (R01126, EC 3.1.3.5). Catalysed by 5'-nucleotidase: Bacsa_3012; 5'/3'-nucleotidase: Bacsa_1491.
(3) From the substrate of step 1: AMP => Adenosine. AMP + H2O <=> Adenosine + Orthophosphate (R00183, EC 3.1.3.5). Catalysed by 5'-nucleotidase: Bacsa_3012; 5'/3'-nucleotidase: Bacsa_1491.
(4) Adenosine => Inosine. Adenosine + H2O <=> Inosine + Ammonia (R01560, EC 3.5.4.4). Catalysed by purine-nucleoside/S-methyl-5'-thioadenosine phosphorylase / adenosine deaminase: Bacsa_1852.
(5) Inosine <=> Hypoxanthine. Inosine + Orthophosphate <=> Hypoxanthine + alpha-D-Ribose 1-phosphate (R01863, EC 2.4.2.1). Catalysed by purine-nucleoside phosphorylase: Bacsa_2585; purine-nucleoside/S-methyl-5'-thioadenosine phosphorylase / adenosine deaminase: Bacsa_1852.
(6) Hypoxanthine => Xanthine. Reaction R01768 or R01769. No gene is listed for this step.
(7) Xanthine => Urate. Reaction R02103 or R02107. No gene is listed for this step.

## Guanine ribonucleotide degradation, GMP => Urate (module M00959, partly present)
(1) GMP => Guanosine. GMP + H2O <=> Guanosine + Orthophosphate (R01227, EC 3.1.3.5). Catalysed by 5'-nucleotidase: Bacsa_3012; 5'/3'-nucleotidase: Bacsa_1491.
(2) Guanosine <=> Guanine. Guanosine + Orthophosphate <=> Guanine + alpha-D-Ribose 1-phosphate (R02147, EC 2.4.2.1). Catalysed by purine-nucleoside phosphorylase: Bacsa_2585; purine-nucleoside/S-methyl-5'-thioadenosine phosphorylase / adenosine deaminase: Bacsa_1852.
(3) Guanine => Xanthine. Guanine + H2O <=> Xanthine + Ammonia (R01676, EC 3.5.4.3). Catalysed by guanine deaminase: Bacsa_1873.
(4) Xanthine => Urate. Reaction R02103 or R02107. No gene is listed for this step.

## Further reactions
* AMP => Adenine. AMP + H2O <=> Adenine + D-Ribose 5-phosphate (R00182, EC 3.2.2.4). Catalysed by pyrimidine/purine-5'-nucleotide nucleosidase: Bacsa_2309, Bacsa_2416.
* Adenine <=> AMP. AMP + Diphosphate <=> Adenine + 5-Phospho-alpha-D-ribose 1-diphosphate (R00190, EC 2.4.2.7). Catalysed by adenine phosphoribosyltransferase: Bacsa_2404.
* Hypoxanthine => IMP. IMP + Diphosphate <=> Hypoxanthine + 5-Phospho-alpha-D-ribose 1-diphosphate (R01132, EC 2.4.2.8). Catalysed by hypoxanthine phosphoribosyltransferase: Bacsa_1856.
* dGTP => Deoxyguanosine. dGTP + H2O <=> Deoxyguanosine + Triphosphate (R01856, EC 3.1.5.1). Catalysed by dGTPase: Bacsa_1917.
* dGMP => Deoxyguanosine. dGMP + H2O <=> Deoxyguanosine + Orthophosphate (R01968, EC 3.1.3.5). Catalysed by 5'-nucleotidase: Bacsa_3012; 5'/3'-nucleotidase: Bacsa_1491.
* Deoxyguanosine <=> Guanine. Deoxyguanosine + Orthophosphate <=> Guanine + 2-Deoxy-D-ribose 1-phosphate (R01969, EC 2.4.2.1). Catalysed by purine-nucleoside phosphorylase: Bacsa_2585.
* Guanine => GMP. GMP + Diphosphate <=> Guanine + 5-Phospho-alpha-D-ribose 1-diphosphate (R01229, EC 2.4.2.22, 2.4.2.8). Catalysed by hypoxanthine phosphoribosyltransferase: Bacsa_1856; xanthine phosphoribosyltransferase: Bacsa_2045.
* dGMP <=> dGDP. ATP + dGMP <=> ADP + dGDP (R02090, EC 2.7.4.8). Catalysed by guanylate kinase: Bacsa_1863.
* CMP => Cytosine. CMP + H2O <=> Cytosine + D-Ribose 5-phosphate (R00510, EC 3.2.2.10). Catalysed by pyrimidine/purine-5'-nucleotide nucleosidase: Bacsa_2309, Bacsa_2416.
* Uracil => UMP. UMP + Diphosphate <=> Uracil + 5-Phospho-alpha-D-ribose 1-diphosphate (R00966, EC 2.4.2.9). Catalysed by uracil phosphoribosyltransferase: Bacsa_2499.
* UMP => Uridine. UMP + H2O <=> Uridine + Orthophosphate (R00963, EC 3.1.3.5). Catalysed by 5'-nucleotidase: Bacsa_3012; 5'/3'-nucleotidase: Bacsa_1491.
* Uridine => UMP. ATP + Uridine <=> ADP + UMP (R00964, EC 2.7.1.48). Catalysed by uridine kinase: Bacsa_1376, Bacsa_1875.
* UMP => Uracil. UMP + H2O <=> Uracil + D-Ribose 5-phosphate (R12955, EC 3.2.2.10). Catalysed by pyrimidine/purine-5'-nucleotide nucleosidase: Bacsa_2309, Bacsa_2416.
* Uridine => UMP. GTP + Uridine <=> GDP + UMP (R00968, EC 2.7.1.48). Catalysed by uridine kinase: Bacsa_1376, Bacsa_1875.
* Uridine <=> Uracil. Uridine + Orthophosphate <=> Uracil + alpha-D-Ribose 1-phosphate (R01876, EC 2.4.2.3). Catalysed by uridine phosphorylase: Bacsa_0532.
* CMP => Cytidine. CMP + H2O <=> Cytidine + Orthophosphate (R00511, EC 3.1.3.5). Catalysed by 5'-nucleotidase: Bacsa_3012; 5'/3'-nucleotidase: Bacsa_1491.
* Cytidine => CMP. ATP + Cytidine <=> ADP + CMP (R00513, EC 2.7.1.48). Catalysed by uridine kinase: Bacsa_1376, Bacsa_1875.
* CMP <=> CDP. ATP + CMP <=> ADP + CDP (R00512, EC 2.7.4.25). Catalysed by CMP/dCMP kinase: Bacsa_3341.
* Cytidine => CMP. GTP + Cytidine <=> GDP + CMP (R00517, EC 2.7.1.48). Catalysed by uridine kinase: Bacsa_1376, Bacsa_1875.
* Cytidine => Uridine. Cytidine + H2O <=> Uridine + Ammonia (R01878, EC 3.5.4.5). Catalysed by cytidine deaminase: Bacsa_0170.
* dCMP => dUMP. dCMP + H2O <=> dUMP + Ammonia (R01663, EC 3.5.4.12). Catalysed by dCMP deaminase: Bacsa_0095.
* dUMP => Deoxyuridine. dUMP + H2O <=> Deoxyuridine + Orthophosphate (R02102, EC 3.1.3.5). Catalysed by 5'-nucleotidase: Bacsa_3012; 5'/3'-nucleotidase: Bacsa_1491.
* Deoxyuridine => dUMP. ATP + Deoxyuridine <=> ADP + dUMP (R02099, EC 2.7.1.21). Catalysed by thymidine kinase: Bacsa_3106.
* dCMP => Deoxycytidine. dCMP + H2O <=> Deoxycytidine + Orthophosphate (R01664, EC 3.1.3.5). Catalysed by 5'-nucleotidase: Bacsa_3012; 5'/3'-nucleotidase: Bacsa_1491.
* dCMP <=> dCDP. ATP + dCMP <=> ADP + dCDP (R01665, EC 2.7.4.25). Catalysed by CMP/dCMP kinase: Bacsa_3341.
* Deoxycytidine => Deoxyuridine. Deoxycytidine + H2O <=> Deoxyuridine + Ammonia (R02485, EC 3.5.4.5). Catalysed by cytidine deaminase: Bacsa_0170.
* dTMP => Thymidine. dTMP + H2O <=> Thymidine + Orthophosphate (R01569, EC 3.1.3.5). Catalysed by 5'-nucleotidase: Bacsa_3012; 5'/3'-nucleotidase: Bacsa_1491.
* Thymidine => dTMP. ATP + Thymidine <=> ADP + dTMP (R01567, EC 2.7.1.21). Catalysed by thymidine kinase: Bacsa_3106.
* dTMP => Thymine. dTMP + H2O <=> Thymine + 2-Deoxy-D-ribose 1-phosphate (R12956, EC 3.2.2.10). Catalysed by pyrimidine/purine-5'-nucleotide nucleosidase: Bacsa_2309, Bacsa_2416.
* dTTP => dTMP. dTTP + H2O <=> dTMP + Diphosphate (R11323, EC 3.6.1.-). Catalysed by nucleoside triphosphate pyrophosphatase: Bacsa_2938.
* Adenosine <=> Adenine. Adenosine + Orthophosphate <=> Adenine + alpha-D-Ribose 1-phosphate (R01561, EC 2.4.2.1). Catalysed by purine-nucleoside phosphorylase: Bacsa_2585; purine-nucleoside/S-methyl-5'-thioadenosine phosphorylase / adenosine deaminase: Bacsa_1852.
* Xanthine => Xanthosine 5'-phosphate. Xanthosine 5'-phosphate + Diphosphate <=> Xanthine + 5-Phospho-alpha-D-ribose 1-diphosphate (R02142, EC 2.4.2.22, 2.4.2.8). Catalysed by hypoxanthine phosphoribosyltransferase: Bacsa_1856; xanthine phosphoribosyltransferase: Bacsa_2045.
* Xanthosine 5'-phosphate => Xanthosine. Xanthosine 5'-phosphate + H2O <=> Xanthosine + Orthophosphate (R02719, EC 3.1.3.5). Catalysed by 5'-nucleotidase: Bacsa_3012; 5'/3'-nucleotidase: Bacsa_1491.
* Xanthosine <=> Xanthine. Xanthosine + Orthophosphate <=> Xanthine + alpha-D-Ribose 1-phosphate (R02297, EC 2.4.2.1). Catalysed by purine-nucleoside phosphorylase: Bacsa_2585.
* ATP => dATP. ATP + Formate <=> dATP + CO2 + H2O (R11634, EC 1.1.98.6). Catalysed by ribonucleoside-triphosphate reductase (formate): Bacsa_2723.
* GTP => dGTP. GTP + Formate <=> dGTP + CO2 + H2O (R11633, EC 1.1.98.6). Catalysed by ribonucleoside-triphosphate reductase (formate): Bacsa_2723.
* UTP => UMP. UTP + H2O <=> UMP + Diphosphate (R00662, EC 3.6.1.-). Catalysed by nucleoside triphosphate pyrophosphatase: Bacsa_2938.
* UTP => dUTP. UTP + Formate <=> dUTP + CO2 + H2O (R11635, EC 1.1.98.6). Catalysed by ribonucleoside-triphosphate reductase (formate): Bacsa_2723.
* CTP => CMP. CTP + H2O <=> CMP + Diphosphate (R00515, EC 3.6.1.-). Catalysed by nucleoside triphosphate pyrophosphatase: Bacsa_2938.
* CTP => dCTP. CTP + Formate <=> dCTP + CO2 + H2O (R11636, EC 1.1.98.6). Catalysed by ribonucleoside-triphosphate reductase (formate): Bacsa_2723.
* XTP => Xanthosine 5'-phosphate. XTP + H2O <=> Xanthosine 5'-phosphate + Diphosphate (R02720, EC 3.6.1.66). Catalysed by XTP/dITP diphosphohydrolase: Bacsa_2286.
* dIDP <=> dITP. ATP + dIDP <=> ADP + dITP (R03530, EC 2.7.4.6). Catalysed by nucleoside-diphosphate kinase: Bacsa_0793.
* dITP => 2'-Deoxyinosine 5'-phosphate. dITP + H2O <=> 2'-Deoxyinosine 5'-phosphate + Diphosphate (R03531, EC 3.6.1.66). Catalysed by XTP/dITP diphosphohydrolase: Bacsa_2286.
* 2'-Deoxyinosine 5'-phosphate => Deoxyinosine. 2'-Deoxyinosine 5'-phosphate + H2O <=> Deoxyinosine + Orthophosphate (R12958, EC 3.1.3.5). Catalysed by 5'-nucleotidase: Bacsa_3012; 5'/3'-nucleotidase: Bacsa_1491.
* Deoxyinosine <=> Hypoxanthine. Deoxyinosine + Orthophosphate <=> Hypoxanthine + 2-Deoxy-D-ribose 1-phosphate (R02748, EC 2.4.2.1). Catalysed by purine-nucleoside phosphorylase: Bacsa_2585.
* IDP <=> ITP. ATP + IDP <=> ADP + ITP (R00722, EC 2.7.4.6). Catalysed by nucleoside-diphosphate kinase: Bacsa_0793.
* dAMP <=> dADP. ATP + dAMP <=> ADP + dADP (R01547, EC 2.7.4.3). Catalysed by adenylate kinase: Bacsa_1855.
* dAMP => Deoxyadenosine. dAMP + H2O <=> Deoxyadenosine + Orthophosphate (R02088, EC 3.1.3.5). Catalysed by 5'-nucleotidase: Bacsa_3012; 5'/3'-nucleotidase: Bacsa_1491.
* Deoxyadenosine <=> Adenine. Deoxyadenosine + Orthophosphate <=> Adenine + 2-Deoxy-D-ribose 1-phosphate (R02557, EC 2.4.2.1). Catalysed by purine-nucleoside phosphorylase: Bacsa_2585.

## Modules complete in this genome
* Adenine ribonucleotide biosynthesis, IMP => ADP,ATP (M00049)
* Guanine ribonucleotide biosynthesis, IMP => GDP,GTP (M00050)
* Pyrimidine ribonucleotide biosynthesis, UMP => UDP/UTP,CDP/CTP (M00052)
